Sphingolipid metabolism in an organism or community that the file does not name
Subsystem of Klebsiella_SEED_model (itsamit/GCM), a genome-scale metabolic model of an organism or community that the file does not name. It holds 6 reactions and 10 genes.
The model file names no subsystems; reactions are grouped by the subsystem or pathway that their identifiers have in BiGG, VMH, KEGG or MetaCyc, so a group may be only a fragment of its pathway.

reaction | equation | compartment | EC | gene rule | PMID
rxn11567_c0: beta-D-Galactosyl-1,4-beta-D-glucosylceramide galactohydrolase | H2O + LacCer <-> Galactose + Glucocerebroside | cytosol_0 | 3.2.1.23 | fig|6666666.1000593.peg.3817 or fig|6666666.1000593.peg.2267 or fig|6666666.1000593.peg.489 | -
rxn11587_c0: Digalactosylceramide galactohydrolase | H2O + Digalactosylceramide <-> Galactose + Cerebroside | cytosol_0 | 3.2.1.22 | fig|6666666.1000593.peg.867 | -
rxn02821_c0: Acylneuraminyl hydrolase | Neu5Ac + Cerebroside <-> H2O + GM4 | cytosol_0 | 3.2.1.18 | fig|6666666.1000593.peg.3138 or fig|6666666.1000593.peg.1091 or fig|6666666.1000593.peg.1898 | -
rxn02409_c0: beta-D-Galactosyl-1,4-beta-D-glucosylceramide galactohydrolase | H2O + LacCer <-> beta + Glucocerebroside | cytosol_0 | 3.2.1.23 | fig|6666666.1000593.peg.2267 or fig|6666666.1000593.peg.489 or fig|6666666.1000593.peg.3817 | -
rxn14381_c0: ceramide:phosphatidylcholine cholinephosphotransferase | Ceramide + Lecithin <-> Sphingomyelin + 1,2-Diacyl-sn-glycerol | cytosol_0 | 2.7.8.27 | fig|6666666.1000593.peg.1320 | -
rxn01844_c0: Sphingomyelin cholinephosphohydrolase | H2O + Sphingomyelin <-> H+ + Ceramide + Phosphocholine | cytosol_0 | 3.1.4.12 | fig|6666666.1000593.peg.1330 or fig|6666666.1000593.peg.494 | -